ATP-driven transport in an organism or community that the file does not name
Subsystem of GCF_022693485.1 (pascalaldo/bigg_models_data), a genome-scale metabolic model of an organism or community that the file does not name. It holds 12 reactions and 20 genes.
The model file names no subsystems; reactions are grouped by the subsystem or pathway that their identifiers have in BiGG, VMH, KEGG or MetaCyc, so a group may be only a fragment of its pathway.

- L-Arginine [extracellular space] + ATP [cytosol] + H2O [cytosol] -> ADP [cytosol] + L-Arginine [cytosol] + H+ [cytosol] + Phosphate [cytosol]. L-arginine transport via ABC system (EC 3.6.3.21), encoded by CLOINNGCF_022693485_10500 or CLOINNGCF_022693485_21475 or CLOINNGCF_022693485_21480 or (CLOINNGCF_022693485_22670 and CLOINNGCF_022693485_22675 and CLOINNGCF_022693485_22680). Rhea 29879, 29880; MetaNetX MNXR95952.
- L-Asparagine [extracellular space] + ATP [cytosol] + H2O [cytosol] -> ADP [cytosol] + L-Asparagine [cytosol] + H+ [cytosol] + Phosphate [cytosol]. L-asparagine transport via ABC system, encoded by CLOINNGCF_022693485_10500 or CLOINNGCF_022693485_21475 or CLOINNGCF_022693485_21480. MetaNetX MNXR96065.
- ATP [cytosol] + Glycine [extracellular space] + H2O [cytosol] -> ADP [cytosol] + Glycine [cytosol] + H+ [cytosol] + Phosphate [cytosol]. Glycine transport via ABC system, encoded by CLOINNGCF_022693485_10500 or CLOINNGCF_022693485_21475 or CLOINNGCF_022693485_21480. MetaNetX MNXR100367.
- ATP [cytosol] + H2O [cytosol] + L-Lysine [extracellular space] -> ADP [cytosol] + H+ [cytosol] + L-Lysine [cytosol] + Phosphate [cytosol]. L-lysine transport via ABC system (EC 3.6.3.21), encoded by CLOINNGCF_022693485_10500 or CLOINNGCF_022693485_21475 or CLOINNGCF_022693485_21480. Rhea 29887, 29888; MetaNetX MNXR101265.
- ATP [cytosol] + H2O [cytosol] + Sodium [extracellular space] -> ADP [cytosol] + H+ [cytosol] + Sodium [cytosol] + Phosphate [cytosol]. NAabc, encoded by CLOINNGCF_022693485_13355 or CLOINNGCF_022693485_22455.
- ATP [cytosol] + H2O [cytosol] + Nitrate [extracellular space] -> ADP [cytosol] + H+ [cytosol] + Nitrate [cytosol] + Phosphate [cytosol]. NO3abc, encoded by CLOINNGCF_022693485_17650 or CLOINNGCF_022693485_22840 or (CLOINNGCF_022693485_00800 and CLOINNGCF_022693485_00805 and CLOINNGCF_022693485_00810).
- ATP [cytosol] + H2O [cytosol] + L-Phenylalanine [extracellular space] -> ADP [cytosol] + H+ [cytosol] + L-Phenylalanine [cytosol] + Phosphate [cytosol]. PHEabc, encoded by CLOINNGCF_022693485_10500 or CLOINNGCF_022693485_21475 or CLOINNGCF_022693485_21480.
- ATP [cytosol] + H2O [cytosol] + Phosphonate [extracellular space] -> ADP [cytosol] + H+ [cytosol] + Phosphate [cytosol] + Phosphonate [cytosol]. PPATabc, encoded by CLOINNGCF_022693485_05020 or CLOINNGCF_022693485_05035.
- ATP [cytosol] + H2O [cytosol] + L-Serine [extracellular space] -> ADP [cytosol] + H+ [cytosol] + Phosphate [cytosol] + L-Serine [cytosol]. L-serine transport via ABC system, encoded by CLOINNGCF_022693485_10500 or CLOINNGCF_022693485_21475 or CLOINNGCF_022693485_21480. MetaNetX MNXR104351.
- ATP [cytosol] + H2O [cytosol] + L-Threonine [extracellular space] -> ADP [cytosol] + H+ [cytosol] + Phosphate [cytosol] + L-Threonine [cytosol]. L-threonine transport via ABC system, encoded by CLOINNGCF_022693485_10500 or CLOINNGCF_022693485_21475 or CLOINNGCF_022693485_21480 or (CLOINNGCF_022693485_05680 and CLOINNGCF_022693485_05685 and CLOINNGCF_022693485_05690 and CLOINNGCF_022693485_05695 and CLOINNGCF_022693485_05700). MetaNetX MNXR104849.
- ATP [cytosol] + H2O [cytosol] + L-Tryptophan [extracellular space] -> ADP [cytosol] + H+ [cytosol] + Phosphate [cytosol] + L-Tryptophan [cytosol]. TRPabc, encoded by CLOINNGCF_022693485_10500 or CLOINNGCF_022693485_21475 or CLOINNGCF_022693485_21480.
- ATP [cytosol] + H2O [cytosol] + L-Tyrosine [extracellular space] -> ADP [cytosol] + H+ [cytosol] + Phosphate [cytosol] + L-Tyrosine [cytosol]. TYRabc, encoded by CLOINNGCF_022693485_10500 or CLOINNGCF_022693485_21475 or CLOINNGCF_022693485_21480.